One subsystem of EMBL GEMs Gemmatimonas aurantiaca T 27, a genome-scale metabolic model of Gemmatimonas aurantiaca T 27: 6 reactions and 2 genes.
The model file names no subsystems; reactions are grouped by the subsystem or pathway that their identifiers have in BiGG, VMH, KEGG or MetaCyc, so a group may be only a fragment of its pathway.

1. Aldehyde dehydrogenase  propanal  NAD
   H2O + Nicotinamide adenine dinucleotide + Propanal -> 2 H+ + Nicotinamide adenine dinucleotide - reduced + Propionate (n-C3:0)  (cytosol)
   Genes: WP_012683550.1

2. Aldehyde dehydrogenase  aminoacetaldehyde  NAD
   H2O + Nicotinamide adenine dinucleotide + Aminoacetaldehyde -> Glycine + H+ + Nicotinamide adenine dinucleotide - reduced  (cytosol)
   Genes: WP_012683550.1

3. Aldehyde dehydrogenase  hexanal  NAD, EC 1.2.1.3, 1.2.1.36, 1.2.1.48
   H2O + Nicotinamide adenine dinucleotide + Hexanal -> 2 H+ + Hexanoate (n-C6:0) + Nicotinamide adenine dinucleotide - reduced  (cytosol)
   Genes: WP_012683550.1

4. Arabinose reductase, EC 1.1.1.2, 1.1.1.21
   L-Arabinose + H+ + Nicotinamide adenine dinucleotide phosphate - reduced <-> Nicotinamide adenine dinucleotide phosphate + L Arabinitol  (cytosol)
   Genes: WP_041265836.1

5. Inositol catabolic reactions  lumped
   ATP + 2-Inosose -> ADP + Dihydroxyacetone phosphate + 2 H+ + Malonate semialdehyde  (cytosol)

6. Methyl cis aconitase
   2-Methylcitrate <-> Methylisocitrate  (cytosol)

Subsystem: Carbohydrates and related molecules